Central Metabolism in Bradyrhizobium elkanii WSM2783
Subsystem of EMBL GEMs Bradyrhizobium elkanii WSM2783, a genome-scale metabolic model of Bradyrhizobium elkanii WSM2783. It holds 6 reactions and 8 genes.
The model file names no subsystems; reactions are grouped by the subsystem or pathway that their identifiers have in BiGG, VMH, KEGG or MetaCyc, so a group may be only a fragment of its pathway.

1. Glycerol-3-phosphate dehydrogenase (FAD), EC 1.1.99.5
   Flavin adenine dinucleotide oxidized + Glycerol 3-phosphate -> Dihydroxyacetone phosphate + Flavin adenine dinucleotide reduced  (cytosol)
   Genes: WP_028162564.1 or WP_051397155.1

2. Inositol 2-dehydrogenase, EC 1.1.1.18
   Myo-Inositol + Nicotinamide adenine dinucleotide -> H+ + Nicotinamide adenine dinucleotide - reduced + 2-Inosose  (cytosol)
   Genes: WP_028161500.1 or WP_028163622.1

3. 3-oxoacid CoA-transferase (Succinyl-CoA: acetoacetate), EC 2.8.3.5
   Acetoacetate + Succinyl-CoA -> Acetoacetyl-CoA + Succinate  (cytosol)
   Genes: WP_028167022.1 or WP_028167023.1 or (WP_028167022.1 and WP_028167023.1)

4. 3-oxoacid CoA-transferase (Succinyl-CoA: 4-hydroxybutanoate)
   Gamma-hydroxybutyrate + Succinyl-CoA <-> Succinate + 4-Hydroxybutanoyl-CoA  (cytosol)

5. Pyruvate,phosphate dikinase., EC 2.7.9.1
   ATP + Phosphate + Pyruvate -> AMP + H+ + Phosphoenolpyruvate + Diphosphate  (cytosol)
   Genes: WP_028166908.1

6. Vinylacetyl-CoA Delta-isomerase, EC 5.3.3.3
   Vinylacetyl-CoA <-> Crotonoyl-CoA  (cytosol)
   Genes: WP_051396639.1

Genes: WP_028162564.1, WP_051397155.1, WP_028161500.1, WP_028163622.1, WP_028167022.1, WP_028167023.1, WP_028166908.1, WP_051396639.1